AGORA2 Rahnella aquatilis DLL7529: Glutamate metabolism
Organism: Rahnella aquatilis DLL7529
8 reactions and 9 genes.

- D-Glutamate <=> L-glutamate in the cytosol. glutamate racemase (EC 5.1.1.3), encoded by C2125_RS14275 or C2125_RS12390.
- 4-Aminobutanoate + 2-Oxoglutarate <=> L-glutamate + Succinic semialdehyde in the cytosol. 4-aminobutyrate transaminase (EC 2.6.1.19), encoded by C2125_RS05040.
- 2-Oxoglutarate + L-alanine <=> L-glutamate + Pyruvate in the cytosol. L-Alanine Transaminase (EC 2.6.1.2), no gene assigned.
- ATP + L-glutamate + Ammonium => ADP + L-glutamine + H+ + phosphate in the cytosol. Glutamine Synthetase (EC 6.3.1.2), encoded by C2125_RS12885.
- L-glutamine + H2O => L-glutamate + Ammonium in the cytosol. glutaminase (EC 1.4.1.13, 1.4.7.1, 3.5.1.2, 3.5.1.38, 4.3.3.6, 6.3.4.2, 6.3.5.2, 6.3.5.4, 6.3.5.5), encoded by C2125_RS17960.
- L-glutamate + H+ => 4-Aminobutanoate + CO2 in the cytosol. Glutamate Decarboxylase (EC 4.1.1.15), encoded by C2125_RS02725.
- L-glutamate + H2O + NADP+ <=> 2-Oxoglutarate + H+ + NADPH + Ammonium in the cytosol. glutamate dehydrogenase (NADP) (EC 1.4.1.4), encoded by C2125_RS09265.
- 2 L-glutamate + NADP+ <=> 2-Oxoglutarate + L-glutamine + H+ + NADPH in the cytosol. L-Glutamate:NADP+ oxidoreductase (transaminating) (EC 1.4.1.13), encoded by C2125_RS06085 and C2125_RS06080.